Heme synthesis in Staphylococcus aureus subsp aureus M809
Subsystem of AGORA2 Staphylococcus aureus subsp aureus M809, a genome-scale metabolic model of Staphylococcus aureus subsp aureus M809, version 2.01. It holds 10 reactions and 10 genes.

1. glutamate-1-semialdehyde aminotransferase (G1SAT), EC 5.4.3.8
   L-Glutamate 1-semialdehyde <-> 5-Amino-4-oxopentanoate  (cytosol)
   Genes: SAZG_RS13235 or SAZG_RS12180

2. Porphobilinogen Synthase (PPBNGS), EC 4.2.1.24
   2 5-Amino-4-oxopentanoate -> 2 Water + proton + Porphobilinogen  (cytosol)
   Genes: SAZG_RS12185

3. Hydroxymethylbilane Synthase (HMBS), EC 2.5.1.61, 4.3.1.8
   Water + 4 Porphobilinogen -> Hydroxymethylbilane + 4 Ammonium  (cytosol)
   Genes: SAZG_RS12195

4. Uroporphyrinogen-Iii Synthase (UPP3S), EC 4.2.1.75
   Hydroxymethylbilane -> Water + Uroporphyrinogen III  (cytosol)
   Genes: SAZG_RS12190

5. Uroporphyrinogen Decarboxylase (Uroporphyrinogen Iii) (UPPDC1), EC 4.1.1.37
   4 proton + Uroporphyrinogen III -> 4 Carbon dioxide + Coproporphyrinogen III  (cytosol)
   Genes: SAZG_RS12985

6. Coproporphyrinogen Oxidase (O2 Required) (CPPPGO), EC 1.3.3.3
   Coproporphyrinogen III + 2 proton + O2 -> 2 Carbon dioxide + 2 Water + Protoporphyrinogen IX  (cytosol)
   Genes: SAZG_RS11830

7. protoporphyrin hydrolase (PPPH), EC 1.3.3.4
   3 O2 + 2 Protoporphyrinogen IX -> 6 Water + 2 Protoporphyrin  (cytosol)
   Genes: SAZG_RS12975

8. Ferrochelatase, Cytosol (FCLTc)
   Fe2+ + Protoporphyrin -> 2 proton + Protoheme  (cytosol)
   Genes: SAZG_RS12980

9. Heme O synthase (HEMEOS), EC 2.5.1.-
   Farnesyl diphosphate + Water + Protoheme -> Heme O + Diphosphate  (cytosol)
   Genes: SAZG_RS08950

10. uroporphyrinogen decarboxylase (uroporphyrinogen I) (UPPDC2b), EC 4.1.1.37
   UroporphyrinogenI + 4 proton -> 4 Carbon dioxide + Coproporphyrinogen I  (cytosol)
   Genes: SAZG_RS12985